Methionine Metabolism in Escherichia coli (genome 562.59170)
Subsystem of BiGGr 562_59170, a genome-scale metabolic model of Escherichia coli (genome 562.59170). It holds 14 reactions and 10 genes.
The model file names no subsystems; reactions are grouped by the subsystem or pathway that their identifiers have in BiGG, VMH, KEGG or MetaCyc, so a group may be only a fragment of its pathway.

1. homoserine O-succinyltransferase (HSST), EC 2.3.1.46
   L-homoserine + succinyl-CoA(5-) => coenzyme A(4-) + O-succinyl-L-homoserinate(1-)  (cytosol)
   Genes: PCLCEADO_02569

2. L-amino acid N-acyltransferase (METNA)
   acetyl-CoA(4-) + L-methionine <=> N-acetyl-L-methionine(1-) + coenzyme A(4-) + hydron  (cytosol)
   Genes: PCLCEADO_00699

3. O-succinylhomoserine lyase (L-cysteine) (SHSL1), EC 2.5.1.48
   L-cysteine zwitterion + O-succinyl-L-homoserinate(1-) => L-cystathionine + hydron + succinate(2-)  (cytosol)
   Genes: PCLCEADO_02644

4. cystathionine b-lyase (CYSTL), EC 4.4.1.8
   L-cystathionine + H2O => L-homocysteine zwitterion + ammonium + pyruvate  (cytosol)
   Genes: PCLCEADO_03570 or PCLCEADO_00546

5. homocysteine S-methyltransferase (HCYSMT), EC 2.1.1, 2.1.1.10
   (S)-S-adenosyl-L-methionine + L-homocysteine zwitterion => S-adenosyl-L-homocysteine zwitterion + hydron + L-methionine  (cytosol)
   Genes: GAP

6. S-adenosylhomocysteine nucleosidase (AHCYSNS), EC 3.2.2.9
   S-adenosyl-L-homocysteine zwitterion + H2O => adenine + S-(5-deoxy-D-ribos-5-yl)-L-homocysteine  (cytosol)
   Genes: PCLCEADO_02034

7. S-ribosylhomocysteine cleavage enzyme (RHCCE), EC 4.4.1.21
   S-(5-deoxy-D-ribos-5-yl)-L-homocysteine => (S)-4,5-dihydroxypentane-2,3-dione + L-homocysteine zwitterion  (cytosol)
   Genes: PCLCEADO_03943

8. autoinducer-2 kinase (AI2K)
   ATP(4-) + (S)-4,5-dihydroxypentane-2,3-dione => ADP(3-) + (2S)-2-hydroxy-3,4-diketopentyl phosphate(2-) + hydron  (cytosol)
   Genes: PCLCEADO_00630

9. 4,5-dihydroxy-2,3-pentanedione cyclization (spontaneous) (DHPTDCs2)
   (S)-4,5-dihydroxypentane-2,3-dione => (2R,4S)-2-methyl-2,4-dihydroxydihydrofuran-3-one  (cytosol)
   Genes: none (spontaneous)

10. (2R,4S)-2-methyl-2,3,3,4-tetrahydroxytetrahydrofuran synthesis (spontaneous) (MTHTHFSs)
   H2O + (2R,4S)-2-methyl-2,4-dihydroxydihydrofuran-3-one => (2R,4S)-2-methyltetrahydrofuran-2,3,3,4-tetrol  (cytosol)
   Genes: none (spontaneous)

11. Homocysteine Methyltransferase (HCYSMT2), EC 2.1.1.10
   L-homocysteine zwitterion + S-methyl-L-methionine => hydron + 2 L-methionine  (cytosol)
   Genes: GAP

12. methionine adenosyltransferase (METAT), EC 2.5.1.6
   ATP(4-) + H2O + L-methionine => (S)-S-adenosyl-L-methionine + phosphate + diphosphate(3-)  (cytosol)
   Genes: PCLCEADO_03649

13. methionine oxidation (spontaneous) (METOX1s)
   hydrogen peroxide + L-methionine => H2O + L-methionine (S)-S-oxide  (cytosol)
   Genes: none (spontaneous)

14. methionine oxidation 2 (spontaneous) (METOX2s)
   hydrogen peroxide + L-methionine => H2O + L-methionine (R)-S-oxide  (cytosol)
   Genes: none (spontaneous)